Glycolysis / Gluconeogenesis in Lacticaseibacillus rhamnosus
Subsystem of Lactobacillus rhamnosus strain R709 (Tjmoutinho/Lactobacillus), a genome-scale metabolic model of Lacticaseibacillus rhamnosus. It holds 23 reactions and 33 genes.
The model file names no subsystems; reactions are grouped by the subsystem or pathway that their identifiers have in BiGG, VMH, KEGG or MetaCyc, so a group may be only a fragment of its pathway.

- ATP + Oxaloacetate → ADP + CO2 + Phosphoenolpyruvate in the cytosol. ATP:oxaloacetate carboxy-lyase (transphosphorylating;phosphoenolpyruvate-forming) (EC 4.1.1.49), encoded by 47715_._276_._peg_._367.
- Oxaloacetate + ITP ⇌ CO2 + Phosphoenolpyruvate + IDP in the cytosol. ITP:oxaloacetate carboxy-lyase (adding ITP; phosphoenolpyruvate-forming) (EC 4.1.1.32), encoded by 47715_._276_._peg_._580.
- ATP + Pyruvate ⇌ ADP + Phosphoenolpyruvate + H+ in the cytosol. ATP:pyruvate 2-O-phosphotransferase (EC 2.7.1.40), encoded by 47715_._276_._peg_._1589.
- 2-Phospho-D-glycerate ⇌ H2O + Phosphoenolpyruvate in the cytosol. 2-phospho-D-glycerate hydro-lyase (phosphoenolpyruvate-forming) (EC 4.2.1.11), encoded by 47715_._276_._peg_._1138.
- H2O + Salicin-6P → beta-D-Glucose 6-phosphate + Saligenin in the cytosol. Salicin 6-phosphate glucohydrolase (EC 3.2.1.86), encoded by (47715_._276_._peg_._1698 or 47715_._276_._peg_._1968 or 47715_._276_._peg_._2049 or 47715_._276_._peg_._275 or 47715_._276_._peg_._2857) or (47715_._276_._peg_._1698 or 47715_._276_._peg_._1968 or 47715_._276_._peg_._2049 or 47715_._276_._peg_._275 or 47715_._276_._peg_._2857).
- beta-D-Glucose 6-phosphate ⇌ D-fructose-6-phosphate in the cytosol. beta-D-Glucose 6-phosphate ketol-isomerase (EC 5.3.1.9), encoded by 47715_._276_._peg_._2527.
- ATP + beta-D-Glucose ⇌ ADP + H+ + beta-D-Glucose 6-phosphate in the cytosol. ATP:beta-D-glucose 6-phosphotransferase (EC 2.7.1.1, 2.7.1.2), encoded by 47715_._276_._peg_._548.
- D-glucose-6-phosphate ⇌ beta-D-Glucose 6-phosphate in the cytosol. alpha-D-Glucose 6-phosphate ketol-isomerase (EC 5.1.3.15, 5.3.1.9), encoded by 47715_._276_._peg_._2527.
- NAD + Phosphate + Glyceraldehyde3-phosphate ⇌ NADH + H+ + 1,3-Bisphospho-D-glycerate in the cytosol. D-Glyceraldehyde-3-phosphate:NAD+ oxidoreductase(phosphorylating) (EC 1.2.1.12, 1.2.1.59), encoded by 47715_._276_._peg_._1141.
- ATP + 3-Phosphoglycerate ⇌ ADP + 1,3-Bisphospho-D-glycerate in the cytosol. ATP:3-phospho-D-glycerate 1-phosphotransferase (EC 2.7.2.3), encoded by 47715_._276_._peg_._1140.
- H+ + 1,3-Bisphospho-D-glycerate ⇌ DPG in the cytosol. 3-phospho-D-glycerate 1,2-phosphomutase (EC 5.4.2.1, 5.4.2.4), encoded by 47715_._276_._peg_._1164.
- Oxaloacetate + GTP → CO2 + GDP + Phosphoenolpyruvate in the cytosol. GTP:oxaloacetate carboxy-lyase (adding GTP;phosphoenolpyruvate-forming) (EC 4.1.1.32), encoded by 47715_._276_._peg_._580.
- NAD + L-Lactate ⇌ NADH + Pyruvate + H+ in the cytosol. (S)-Lactate:NAD+ oxidoreductase (EC 1.1.1.27), encoded by (47715_._276_._peg_._1357 or 47715_._276_._peg_._1431 or 47715_._276_._peg_._1536 or 47715_._276_._peg_._919) or (47715_._276_._peg_._1357 or 47715_._276_._peg_._1431 or 47715_._276_._peg_._1536 or 47715_._276_._peg_._919).
- Pyruvate + TPP + H+ → CO2 + 2-Hydroxyethyl-ThPP in the cytosol. pyruvate:thiamin diphosphate acetaldehydetransferase (decarboxylating) (EC 1.2.4.1, 2.2.1.6, 4.1.1.1), encoded by 47715_._276_._peg_._2842 or (47715_._276_._peg_._1532 and 47715_._276_._peg_._1533).
- Lipoamide + 2-Hydroxyethyl-ThPP ⇌ TPP + S-Acetyldihydrolipoamide in the cytosol. 2-(alpha-Hydroxyethyl)thiamine diphosphate:lipoamide (EC 1.2.4.1), encoded by 47715_._276_._peg_._1532 and 47715_._276_._peg_._1533.
- Acetyl-CoA + Dihydrolipoamide ⇌ CoA + S-Acetyldihydrolipoamide in the cytosol. acetyl-CoA:enzyme N6-(dihydrolipoyl)lysine S-acetyltransferase (EC 2.3.1.12), encoded by 47715_._276_._peg_._1534.
- Glyceraldehyde3-phosphate ⇌ Glycerone-phosphate in the cytosol. D-glyceraldehyde-3-phosphate aldose-ketose-isomerase (EC 5.3.1.1), encoded by 47715_._276_._peg_._2346 or 47715_._276_._peg_._1139.
- 2 H+ + 2 Glucose-1-phosphate ⇌ D-Glucose + alpha-D-glucose-1,6-biphosphate in the cytosol. D-Glucose-1-phosphate:D-glucose-1-phosphate 6-phosphotransferase (EC 2.7.1.41), encoded by 47715_._276_._peg_._1253 or 47715_._276_._peg_._2760.
- D-Glucose ⇌ beta-D-Glucose in the cytosol. D-glucose 1-epimerase (EC 5.1.3.3), encoded by 47715_._276_._peg_._398 or 47715_._276_._peg_._872.
- H2O + Arbutin-6P → Quinol + beta-D-Glucose 6-phosphate in the cytosol. Arbutin 6-phosphate glucohydrolase (EC 3.2.1.86), encoded by (47715_._276_._peg_._1698 or 47715_._276_._peg_._1968 or 47715_._276_._peg_._2049 or 47715_._276_._peg_._275 or 47715_._276_._peg_._2857) or (47715_._276_._peg_._1698 or 47715_._276_._peg_._1968 or 47715_._276_._peg_._2049 or 47715_._276_._peg_._275 or 47715_._276_._peg_._2857).
- 2-Phospho-D-glycerate ⇌ 3-Phosphoglycerate in the cytosol. 2-Phospho-D-glycerate 2,3-phosphomutase (EC 5.4.2.1, 5.4.2.11, 5.4.2.12), encoded by 47715_._276_._peg_._231 or 47715_._276_._peg_._2575.
- NAD + Ethanol ⇌ NADH + H+ + Acetaldehyde in the cytosol. Ethanol:NAD+ oxidoreductase (EC 1.1.1.1, 1.1.1.71), encoded by (47715_._276_._peg_._1272 or 47715_._276_._peg_._767) or (47715_._276_._peg_._1272 or 47715_._276_._peg_._767).
- Glucose-1-phosphate ⇌ D-glucose-6-phosphate in the cytosol. alpha-D-Glucose 1-phosphate 1,6-phosphomutase (EC 5.4.2.2, 5.4.2.5), encoded by 47715_._276_._peg_._1126.